EhellemATCC50504 (maureencarey/paradigm): Nucleotide Salvage Pathway
Organism: an organism or community that the file does not name
48 reactions and 21 genes.
The model file names no subsystems; reactions are grouped by the subsystem or pathway that their identifiers have in BiGG, VMH, KEGG or MetaCyc, so a group may be only a fragment of its pathway.

1. Adenosine kinase (ADNK1), EC 2.7.1.74, 2.7.1.20
   Adenosine + ATP → ADP + AMP + H+  (cytoplasm)
   Genes: EHEL_060600-t26_1-p1

2. Purine-nucleoside phosphorylase (Adenosine) (PUNP1), EC 2.4.2.1
   Adenosine + Phosphate → Adenine + Alpha-D-Ribose 1-phosphate  (cytoplasm)
   Genes: EHEL_011180-t26_1-p1

3. Purine-nucleoside phosphorylase (Inosine) (PUNP5), EC 2.4.2.1, 2.4.2.15
   Inosine + Phosphate → Hypoxanthine + Alpha-D-Ribose 1-phosphate  (cytoplasm)
   Genes: EHEL_011180-t26_1-p1

4. Ribonucleoside-diphosphate reductase (ADP) (glutaredoxin) (RNDR1b)
   ADP + Glutaredoxin (reduced) → DADP + Glutaredoxin (oxidized) + H2O  (cytoplasm)
   Genes: EHEL_051510-t26_1-p1

5. Nucleoside-diphosphate kinase (ATP:dADP) (NDPK8), EC 2.7.4.6
   ATP + DADP → ADP + DATP  (cytoplasm)
   Genes: EHEL_060600-t26_1-p1 or EHEL_061520-t26_1-p1

6. Ribonucleoside-diphosphate reductase (GDP) (glutaredoxin) (RNDR2b)
   GDP + Glutaredoxin (reduced) → DGDP + Glutaredoxin (oxidized) + H2O  (cytoplasm)
   Genes: EHEL_051510-t26_1-p1

7. Nucleoside-diphosphate kinase (ATP:dGDP) (NDPK5), EC 2.7.4.6
   ATP + DGDP → ADP + DGTP  (cytoplasm)
   Genes: EHEL_060600-t26_1-p1 or EHEL_061520-t26_1-p1

8. Nucleoside triphosphate tripolyhydrolase (NTPTP1), EC 3.1.5.1
   DGTP + H2O → Deoxyguanosine + Inorganic triphosphate  (cytoplasm)

9. Purine-nucleoside phosphorylase (Deoxyguanosine) (PUNP4), EC 2.4.2.4, 2.4.2.1
   Deoxyguanosine + Phosphate → 2-Deoxy-D-ribose 1-phosphate + Guanine  (cytoplasm)
   Genes: EHEL_011180-t26_1-p1

10. Guanine deaminase (GUAD), EC 3.5.4.3
   Guanine + H2O + H+ → Ammonium + Xanthine  (cytoplasm)
   Genes: EHEL_092010-t26_1-p1

11. Xanthine phosphoribosyltransferase (XPPT), EC 2.4.2.8, 2.4.2.22
   5-Phospho-alpha-D-ribose 1-diphosphate + Xanthine → Diphosphate + Xanthosine 5'-phosphate  (cytoplasm)
   Genes: EHEL_040020

12. Xanthine dehydrogenase (XAND), EC 1.17.1.4
   H2O + NAD+ + Xanthine → H+ + NADH + Urate  (cytoplasm)

13. Ribonucleoside-diphosphate reductase (UDP) (glutaredoxin) (RNDR4b)
   Glutaredoxin (reduced) + UDP → DUDP + Glutaredoxin (oxidized) + H2O  (cytoplasm)
   Genes: EHEL_051510-t26_1-p1

14. Nucleoside-diphosphate kinase (ATP:dUDP) (NDPK6), EC 2.7.4.6
   ATP + DUDP → ADP + DUTP  (cytoplasm)
   Genes: EHEL_060600-t26_1-p1 or EHEL_061520-t26_1-p1

15. DUTP diphosphatase (DUTPDP), EC 3.6.1.-, 3.6.1.9, 3.6.1.23
   DUTP + H2O → DUMP + H+ + Diphosphate  (cytoplasm)
   Genes: EHEL_060370-t26_1-p1

16. Uridylate kinase (dUMP) (URIDK2r), EC 2.7.4.13, 2.7.4.9, 2.7.4.4
   ATP + DUMP → ADP + DUDP  (cytoplasm)
   Genes: EHEL_041150-t26_1-p1 or EHEL_031180-t26_1-p1

17. Thymidylate synthase (TMDS), EC 2.1.1.45
   DUMP + 5,10-Methylenetetrahydrofolate → 7,8-Dihydrofolate + DTMP  (cytoplasm)
   Genes: EHEL_011340-t26_1-p1 or EHEL_010050-t26_1-p1

18. DTMP kinase (DTMPK), EC 2.7.4.13, 2.7.4.9, 2.7.4.12
   ATP + DTMP → ADP + DTDP  (cytoplasm)
   Genes: EHEL_041150-t26_1-p1

19. Nucleoside-diphosphate kinase (ATP:dTDP) (NDPK4), EC 2.7.4.6
   ATP + DTDP → ADP + DTTP  (cytoplasm)
   Genes: EHEL_060600-t26_1-p1 or EHEL_061520-t26_1-p1

20. Nucleoside triphosphate pyrophosphorylase (dttp) (NTPP7), EC 3.6.1.19, 3.6.1.9
   DTTP + H2O → DTMP + H+ + Diphosphate  (cytoplasm)
   Genes: EHEL_041110 or EHEL_050950

21. Thymidine phosphorylase (TMDPP), EC 2.4.2.4, 2.4.2.2
   Phosphate + Thymidine → 2-Deoxy-D-ribose 1-phosphate + Thymine  (cytoplasm)
   Genes: EHEL_011180-t26_1-p1

22. Deoxyadenylate kinase (DADK), EC 2.7.4.13, 2.7.4.11, 2.7.4.3
   ATP + DAMP → ADP + DADP  (cytoplasm)
   Genes: (EHEL_060600-t26_1-p1 and EHEL_060600-t26_1-p1) or EHEL_060600-t26_1-p1 or EHEL_100970-t26_1-p1

23. Deoxyuridine phosphorylase (DURIPP), EC 2.4.2.3, 2.4.2.1, 2.4.2.2, 2.4.2.4
   Deoxyuridine + Phosphate → 2-Deoxy-D-ribose 1-phosphate + Uracil  (cytoplasm)
   Genes: EHEL_011180-t26_1-p1

24. Guanylate kinase (GMP:ATP) (GK1), EC 2.7.4.8
   ATP + GMP → ADP + GDP  (cytoplasm)
   Genes: EHEL_011120-t26_1-p1

25. Purine-nucleoside phosphorylase (Deoxyadenosine) (PUNP2), EC 2.4.2.1
   Deoxyadenosine + Phosphate → 2-Deoxy-D-ribose 1-phosphate + Adenine  (cytoplasm)
   Genes: EHEL_011180-t26_1-p1

26. Purine-nucleoside phosphorylase (Deoxyinosine) (PUNP6), EC 2.4.2.4, 2.4.2.1
   Deoxyinosine + Phosphate → 2-Deoxy-D-ribose 1-phosphate + Hypoxanthine  (cytoplasm)
   Genes: EHEL_011180-t26_1-p1

27. UMP kinase (UMPK), EC 2.7.4.4, 2.7.4.22, 2.7.4.14
   ATP + UMP → ADP + UDP  (cytoplasm)
   Genes: EHEL_031180-t26_1-p1

28. Adentylate kinase (GTP) (ADK3), EC 2.7.4.10, 2.7.4.4
   AMP + GTP → ADP + GDP  (cytoplasm)
   Genes: EHEL_060600-t26_1-p1

29. Ap4A synthetase (AP4AS), EC 2.7.7
   2 ATP + H+ → P1,P4-Bis(5'-adenosyl) tetraphosphate + Diphosphate  (cytoplasm)
   Genes: EHEL_040490-t26_1-p1

30. Cytosine deaminase (CSND), EC 3.5.4.1
   Cytosine + H2O + H+ → Ammonium + Uracil  (cytoplasm)
   Genes: EHEL_092010-t26_1-p1

31. Deoxyguanylate kinase (dGMP:ATP) (DGK1), EC 2.7.4.13, 2.7.4.8, 2.7.4.12
   ATP + DGMP → ADP + DGDP  (cytoplasm)
   Genes: EHEL_011120-t26_1-p1

32. Malonic semialdehyde reductase (MSAR), EC 1.1.1.-, 1.1.1.298
   H+ + Malonate semialdehyde + NADPH → 3-Hydroxypropanoate + NADP+  (cytoplasm)
   Genes: EHEL_081140-t26_1-p1

33. Nucleoside-diphosphate kinase (ATP:GDP) (NDPK1), EC 2.7.4.6
   ATP + GDP → ADP + GTP  (cytoplasm)
   Genes: EHEL_060600-t26_1-p1 or EHEL_061520-t26_1-p1

34. Nucleoside-diphosphate kinase (ATP:UDP) (NDPK2), EC 2.7.4.6
   ATP + UDP → ADP + UTP  (cytoplasm)
   Genes: EHEL_060600-t26_1-p1 or EHEL_061520-t26_1-p1

35. Purine-nucleoside phosphorylase (Guanosine) (PUNP3), EC 2.4.2.1, 2.4.2.15
   Guanosine + Phosphate → Guanine + Alpha-D-Ribose 1-phosphate  (cytoplasm)
   Genes: EHEL_011180-t26_1-p1

36. Ribonucleoside-diphosphate reductase (GDP) (RNDR2), EC 1.17.4.1
   GDP + Reduced thioredoxin → DGDP + H2O + Oxidized thioredoxin  (cytoplasm)
   Genes: (EHEL_060680-t26_1-p1 and EHEL_100930-t26_1-p1) or EHEL_100930-t26_1-p1

37. Adenylate kinase (ADK1), EC 2.7.4.3
   AMP + ATP → 2 ADP  (cytoplasm)
   Genes: EHEL_060600-t26_1-p1 or EHEL_100970-t26_1-p1

38. Adentylate kinase (ITP) (ADK4)
   AMP + ITP → ADP + IDP  (cytoplasm)
   Genes: EHEL_060600-t26_1-p1

39. Cytidylate kinase (CMP) (CYTK1), EC 2.7.4.25, 2.7.4.14
   ATP + CMP → ADP + CDP  (cytoplasm)
   Genes: EHEL_031180-t26_1-p1

40. Nucleoside-diphosphate kinase (ATP:CDP) (NDPK3), EC 2.7.4.6
   ATP + CDP → ADP + CTP  (cytoplasm)
   Genes: EHEL_060600-t26_1-p1 or EHEL_061520-t26_1-p1

41. Ribonucleoside-diphosphate reductase (CDP) (RNDR3), EC 1.17.4.1
   CDP + Reduced thioredoxin → DCDP + H2O + Oxidized thioredoxin  (cytoplasm)
   Genes: (EHEL_060680-t26_1-p1 and EHEL_100930-t26_1-p1) or EHEL_100930-t26_1-p1

42. Nucleoside-diphosphate kinase (ATP:dCDP) (NDPK7), EC 2.7.4.6
   ATP + DCDP → ADP + DCTP  (cytoplasm)
   Genes: EHEL_060600-t26_1-p1 or EHEL_061520-t26_1-p1

43. Ribonucleoside-diphosphate reductase (CDP) (glutaredoxin) (RNDR3b)
   CDP + Glutaredoxin (reduced) → DCDP + Glutaredoxin (oxidized) + H2O  (cytoplasm)
   Genes: EHEL_051510-t26_1-p1

44. Cytidylate kinase (dCMP) (CYTK2), EC 2.7.4.13, 2.7.4.25, 2.7.4.14
   ATP + DCMP → ADP + DCDP  (cytoplasm)
   Genes: EHEL_031180-t26_1-p1

45. Purine-nucleoside phosphorylase (Xanthosine) (PUNP7), EC 2.4.2.1, 2.4.2.-
   Phosphate + Xanthosine → Alpha-D-Ribose 1-phosphate + Xanthine  (cytoplasm)
   Genes: EHEL_011180-t26_1-p1

46. Ribonucleoside-diphosphate reductase (ADP) (RNDR1), EC 1.17.4.1
   ADP + Reduced thioredoxin → DADP + H2O + Oxidized thioredoxin  (cytoplasm)
   Genes: (EHEL_060680-t26_1-p1 and EHEL_100930-t26_1-p1) or EHEL_100930-t26_1-p1

47. Ribonucleoside-diphosphate reductase (UDP) (RNDR4), EC 1.17.4.1
   Reduced thioredoxin + UDP → DUDP + H2O + Oxidized thioredoxin  (cytoplasm)
   Genes: (EHEL_060680-t26_1-p1 and EHEL_100930-t26_1-p1) or EHEL_100930-t26_1-p1

48. Guanylate cyclase (GUACYC), EC 4.6.1.1, 4.6.1.2
   GTP → 3',5'-Cyclic GMP + Diphosphate  (cytoplasm)
   Genes: EHEL_090460 or EHEL_111040